# Starch and sucrose metabolism - Enterobacter cloacae subsp. cloacae ATCC 13047
KEGG pathway enc00500
Organism: Enterobacter cloacae subsp. cloacae ATCC 13047 (Prokaryotes > Bacteria > Enterobacteria > Enterobacter)
Derived from the reference map by orthology, which does not show that the pathway is active here.
Class: Metabolism > Carbohydrate metabolism

## Trehalose biosynthesis, D-glucose-1P => trehalose (module M00565, complete in this genome)
1. D-Glucose 1-phosphate => ADP-glucose. ATP + D-Glucose 1-phosphate <=> Diphosphate + ADP-glucose (R00948, EC 2.7.7.27). Catalysed by glucose-1-phosphate adenylyltransferase: ECL_04792.
2. ADP-glucose => Amylose. ADP-glucose + Amylose <=> ADP + Amylose (R02421, EC 2.4.1.21). Catalysed by starch synthase: ECL_04791.
3. Amylose <=> Starch (R02110, EC 2.4.1.18). Catalysed by 1,4-alpha-glucan branching enzyme: ECL_04794.
4. Starch => Maltodextrin. Starch + n H2O <=> (n+1) Maltodextrin (R11261, EC 3.2.1.68). Catalysed by isoamylase: ECL_01951.
5. Maltodextrin <=> 1-alpha-D-[(1->4)-alpha-D-Glucosyl](n-1)-alpha-D-glucopyranoside (R01824, EC 5.4.99.15). Catalysed by (1->4)-alpha-D-glucan 1-alpha-D-glucosylmutase: ECL_01950.
6. 1-alpha-D-[(1->4)-alpha-D-Glucosyl](n-1)-alpha-D-glucopyranoside => alpha,alpha-Trehalose. 1-alpha-D-[(1->4)-alpha-D-Glucosyl](n-1)-alpha-D-glucopyranoside + H2O <=> alpha,alpha-Trehalose + Maltodextrin (R11256, EC 3.2.1.141). Catalysed by maltooligosyltrehalose trehalohydrolase: ECL_01949.

## Glycogen degradation, glycogen => glucose-6P (module M00855, complete in this genome)
1. Starch => D-Glucose 1-phosphate. Starch + Orthophosphate <=> Amylose + D-Glucose 1-phosphate (R02111, EC 2.4.1.1). Catalysed by glycogen phosphorylase: ECL_04781, ECL_04790; 4-alpha-glucanotransferase: ECL_04780; glycogen debranching enzyme: ECL_04793.
2. D-Glucose 1-phosphate <=> D-Glucose 6-phosphate (R08639, EC 5.4.2.2). Catalysed by phosphoglucomutase: ECL_03027.

## Further reactions
* D-Glucose 1-phosphate => UDP-glucose. UTP + D-Glucose 1-phosphate <=> Diphosphate + UDP-glucose (R00289, EC 2.7.7.9). Catalysed by UTP--glucose-1-phosphate uridylyltransferase: ECL_01632, galF (ECL_03365).
* D-Glucose => D-Glucose 6-phosphate. ATP + D-Glucose <=> ADP + D-Glucose 6-phosphate (R00299, EC 2.7.1.2). Catalysed by glucokinase: ECL_03726.
* alpha,alpha-Trehalose => D-Glucose. alpha,alpha-Trehalose + H2O <=> 2 D-Glucose (R00010, EC 3.2.1.28). Catalysed by alpha,alpha-trehalase: ECL_01521, ECL_04918.
* beta-D-Glucose 1-phosphate <=> D-Glucose 6-phosphate (R11310, EC 5.4.2.6). Catalysed by beta-phosphoglucomutase: ECL_01788.
* D-Glucose 6-phosphate <=> D-Fructose 6-phosphate (R00771, EC 5.3.1.9). Catalysed by glucose-6-phosphate isomerase: ECL_00277.
* UDP-glucose + D-Glucose 6-phosphate => alpha,alpha'-Trehalose 6-phosphate. UDP-glucose + alpha-D-Glucose 6-phosphate <=> UDP + alpha,alpha'-Trehalose 6-phosphate (R02737, EC 2.4.1.15). Catalysed by trehalose 6-phosphate synthase: otsA (ECL_01398).
* alpha,alpha'-Trehalose 6-phosphate => D-Glucose + D-Glucose 6-phosphate. H2O + alpha,alpha'-Trehalose 6-phosphate <=> D-Glucose + D-Glucose 6-phosphate (R00837, EC 3.2.1.122, 3.2.1.93). Catalysed by trehalose-6-phosphate hydrolase: ECL_00657; maltose-6'-phosphate glucosidase: ECL_00020, ECL_03868.
* alpha,alpha'-Trehalose 6-phosphate => alpha,alpha-Trehalose. alpha,alpha'-Trehalose 6-phosphate + H2O <=> alpha,alpha-Trehalose + Orthophosphate (R02778, EC 3.1.3.12). Catalysed by trehalose 6-phosphate phosphatase: otsB (ECL_01397).
* alpha,alpha-Trehalose => alpha,alpha'-Trehalose 6-phosphate. alpha,alpha-Trehalose + Protein N(pi)-phospho-L-histidine <=> alpha,alpha'-Trehalose 6-phosphate + Protein histidine (R02780, EC 2.7.1.201). Catalysed by sugar PTS system EIIA component: ECL_03747; trehalose PTS system EIIBC or EIIBCA component: ECL_00658.
* Cellobiose => D-Glucose. Cellobiose + H2O <=> 2 D-Glucose (R00306, EC 3.2.1.21). Catalysed by beta-glucosidase: ECL_03442.
* Cellobiose => 6-Phospho-beta-D-glucosyl-(1,4)-D-glucose. Protein N(pi)-phospho-L-histidine + Cellobiose <=> Protein histidine + 6-Phospho-beta-D-glucosyl-(1,4)-D-glucose (R11172, EC 2.7.1.205). Catalysed by cellobiose PTS system EIIA component: ECL_00047, ECL_00247, ECL_02437; cellobiose PTS system EIIB component: ECL_00050, ECL_00248, ECL_02439; cellobiose PTS system EIIC component: ECL_00049, ECL_00284, ECL_00778, ECL_02438, ECL_02906, ECL_03783, ECL_04163.
* 6-Phospho-beta-D-glucosyl-(1,4)-D-glucose => D-Glucose 6-phosphate + D-Glucose. 6-Phospho-beta-D-glucosyl-(1,4)-D-glucose + H2O <=> D-Glucose + D-Glucose 6-phosphate (R00839, EC 3.2.1.86). Catalysed by 6-phospho-beta-glucosidase: ECL_02435; 6-phospho-beta-glucosidase: ECL_00048, ECL_02907, ECL_03789, ECL_04055, ECL_04162, ECL_04228.
* Cellodextrin => Cellobiose + D-Glucose. Cellodextrin + (n-2) H2O <=> (n-2) D-Glucose + Cellobiose (R02887, EC 3.2.1.21). Catalysed by beta-glucosidase: ECL_03442.
* Starch <=> Dextrin + Maltose (R02112, EC 3.2.1.1). Catalysed by alpha-amylase: ECL_00195, ECL_01353; maltose alpha-D-glucosyltransferase / alpha-amylase: ECL_02049.
* Maltose => D-Glucose. Maltose + H2O <=> 2 D-Glucose (R00028, EC 3.2.1.20). Catalysed by alpha-glucosidase: ECL_01159, ECL_02902.
* Maltose <=> alpha,alpha-Trehalose (R01557, EC 5.4.99.16). Catalysed by maltose alpha-D-glucosyltransferase / alpha-amylase: ECL_02049.
* Maltose => Maltose 6'-phosphate. Protein N(pi)-phospho-L-histidine + Maltose <=> Protein histidine + Maltose 6'-phosphate (R04111, EC 2.7.1.208). Catalysed by alpha-glucoside PTS system EIICB component: ECL_00019; sugar PTS system EIIA component: ECL_03747; maltose/glucose PTS system EIICB component: ECL_02278, ECL_02298, ECL_03867, ECL_04110.
* Maltose 6'-phosphate => D-Glucose + D-Glucose 6-phosphate. H2O + Maltose 6'-phosphate <=> D-Glucose + D-Glucose 6-phosphate (R00838, EC 3.2.1.122). Catalysed by maltose-6'-phosphate glucosidase: ECL_00020, ECL_03868.
* Maltose => D-Glucose + Amylose. Amylose + n D-Glucose <=> n Maltose (R05196, EC 2.4.1.25). Catalysed by 4-alpha-glucanotransferase: ECL_04780.
* Maltodextrin => Maltose. Maltodextrin + H2O <=> Maltose (R11262, EC 3.2.1.1). Catalysed by alpha-amylase: ECL_00195, ECL_01353; maltose alpha-D-glucosyltransferase / alpha-amylase: ECL_02049.
* Sucrose => D-Glucose + D-Fructose. Sucrose + H2O <=> D-Fructose + D-Glucose (R00801, EC 3.2.1.20, 3.2.1.26). Catalysed by alpha-glucosidase: ECL_01159, ECL_02902; beta-fructofuranosidase: ECL_01932.
* D-Fructose => D-Fructose 6-phosphate. ATP + D-Fructose <=> ADP + D-Fructose 6-phosphate (R00760, EC 2.7.1.4). Catalysed by fructokinase: ECL_01151, ECL_01929.
* Sucrose => Sucrose 6-phosphate. Sucrose + Protein N(pi)-phospho-L-histidine <=> Sucrose 6-phosphate + Protein histidine (R00811, EC 2.7.1.211). Catalysed by sucrose PTS system EIIBCA or EIIBC component: ECL_01931, ECL_03898.
* Sucrose 6-phosphate => D-Fructose + D-Glucose 6-phosphate. Sucrose 6-phosphate + H2O <=> D-Fructose + D-Glucose 6-phosphate (R03921, EC 3.2.1.26). Catalysed by beta-fructofuranosidase: ECL_01932.
* UDP-glucose => Cellulose. UDP-glucose + Cellulose <=> UDP + Cellulose (R02889, EC 2.4.1.12). Catalysed by cellulose synthase (UDP-forming): ECL_04938.
* beta-D-Glucoside => D-Glucose. beta-D-Glucoside + H2O <=> D-Glucose + ROH (R03527, EC 3.2.1.21). Catalysed by beta-glucosidase: ECL_03442.

## Compounds on the reference map, across all species
UDP-glucose; D-Glucose; D-Fructose 6-phosphate; Sucrose; D-Glucose 6-phosphate; D-Fructose; D-Glucose 1-phosphate; Cellobiose; Maltose; Isomaltose; Starch; Dextran; GDP-glucose; ADP-glucose; CDP-glucose; beta-D-Glucose 1-phosphate; alpha,alpha'-Trehalose 6-phosphate; Amylose; Dextrin; Cellulose; beta-D-Glucoside; 1,3-beta-D-Glucan; Cyclomaltodextrin; alpha,alpha-Trehalose; alpha-D-Glucose 1,6-bisphosphate; Levanbiose; Cellodextrin; Maltodextrin; Sucrose 6'-phosphate; Maltose 6'-phosphate; (2,1-beta-D-Fructosyl)n; 6-Phospho-beta-D-glucosyl-(1,4)-D-glucose; 3-Ketosucrose; Levan; 1-alpha-D-[(1->4)-alpha-D-Glucosyl](n-1)-alpha-D-glucopyranoside; Sucrose 6-phosphate; alpha-Maltose 1-phosphate

## Modules complete in this genome
* Trehalose biosynthesis, D-glucose-1P => trehalose (M00565)
* Glycogen degradation, glycogen => glucose-6P (M00855)
* Glycogen biosynthesis, glucose-1P => glycogen/starch (M00854)

## Related pathways
* Glycolysis / Gluconeogenesis; Amino sugar and nucleotide sugar metabolism
